One subsystem of Path2Models BMID000000141722, a genome-scale metabolic model of Anaerococcus prevotii (strain ATCC 9321 / DSM 20548 / JCM 6508 / PC1): 16 reactions and 22 genes.
The model assigns no subsystems; reactions are grouped by the KEGG pathway of their KEGG reaction, so a group may be only a fragment of its pathway. Arrows are two-way because the pipeline did not curate directions.

1. UDP-N-acetylmuramoyl-L-alanyl-D-glutamyl-meso-2,6-diaminoheptanedioate:D-alanyl-D-alanine ligase(ADP-forming), EC 6.3.2.10, 6.3.2.15
   H(+) + UDP-N-acetylmuramoyl-L-alanyl-D-glutamyl-6-carboxy-L-lysyl-D-alanyl-D-alanine + ADP + phosphate ⇌ UDP-N-acetylmuramoyl-L-alanyl-D-gamma-glutamyl-meso-2,6-diaminoheptanedioate(4-) + ATP + D-alanyl-D-alanine  (intracellular)
   Genes: Apre_0436 or MetaCyc_GI6D_464_MONOMER

2. D-alanine:D-alanine ligase (ADP-forming), EC 6.3.2.4
   H(+) + D-alanyl-D-alanine + ADP + phosphate ⇌ 2 D-alanine zwitterion + ATP  (intracellular)
   Genes: Apre_0437 or MetaCyc_GI6D_465_MONOMER

3. UDP-N-acetylmuramoyl-L-alanyl-D-glutamyl-L-lysine:alanyl-D-alanine ligase (ADP-forming), EC 6.3.2.10
   H(+) + ADP + UDP-N-acetyl-alpha-D-muramoyl-L-alanyl-gamma-D-glutamyl-L-lysyl-D-alanyl-D-alanine + phosphate ⇌ ATP + D-alanyl-D-alanine + UDP-N-acetylmuramoyl-L-alanyl-D-gamma-glutamyl-L-lysine(3-)  (intracellular)
   Genes: Apre_0436

4. UDP-N-acetylmuramoyl-L-alanyl-D-glutamate:L-lysine gamma-ligase (ADP-forming), EC 6.3.2.7
   H(+) + ADP + UDP-N-acetylmuramoyl-L-alanyl-D-gamma-glutamyl-L-lysine(3-) + phosphate ⇌ ATP + L-lysinium(1+) + UDP-N-acetylmuramoyl-L-alanyl-D-glutamate(4-)  (intracellular)
   Genes: MetaCyc_GI6D_1571_MONOMER

5. UDP-N-acetylmuramoyl-L-alanyl-D-glutamate:(L)-meso-2,6-diaminoheptanedioate gamma-ligase (ADP-forming), EC 6.3.2.13
   H(+) + UDP-N-acetylmuramoyl-L-alanyl-D-gamma-glutamyl-meso-2,6-diaminoheptanedioate(4-) + ADP + phosphate ⇌ ATP + meso-2,6-diaminopimelic acid dizwitterion + UDP-N-acetylmuramoyl-L-alanyl-D-glutamate(4-)  (intracellular)
   Genes: Apre_0985 or Apre_1506 or MetaCyc_GI6D_1571_MONOMER

6. UDP-N-acetylmuramoyl-L-alanine:D-glutamate ligase(ADP-forming), EC 6.3.2.9
   H(+) + ADP + phosphate + UDP-N-acetylmuramoyl-L-alanyl-D-glutamate(4-) ⇌ UDP-N-acetylmuramoyl-L-alaninate(3-) + ATP + D-glutamate  (intracellular)
   Genes: Apre_1204 or MetaCyc_GI6D_1246_MONOMER

7. UDP-N-acetylmuramate:L-alanine ligase (ADP-forming), EC 6.3.2.8
   H(+) + UDP-N-acetylmuramoyl-L-alaninate(3-) + ADP + phosphate ⇌ ATP + L-alanine zwitterion + UDP-N-acetyl-alpha-D-muramate  (intracellular)
   Genes: Apre_0973 or MetaCyc_GI6D_1012_MONOMER

8. UDP-N-acetylmuramate:NADP+ oxidoreductase, EC 1.1.1.158
   H(+) + NADH(2-) + UDP-N-acetyl-3-O-(1-carboxylatovinyl)-alpha-D-glucosamine ⇌ UDP-N-acetyl-alpha-D-muramate + NAD(+)  (intracellular)
   Genes: Apre_0671

9. UDP-N-acetylmuramate:NADP+ oxidoreductase, EC 1.1.1.158
   H(+) + UDP-N-acetyl-3-O-(1-carboxylatovinyl)-alpha-D-glucosamine + NADPH ⇌ NADP(+) + UDP-N-acetyl-alpha-D-muramate  (intracellular)
   Genes: Apre_0671 or MetaCyc_GI6D_705_MONOMER

10. undecaprenyl-diphosphate phosphohydrolase, EC 3.6.1.27
   H2O + Undecaprenyl diphosphate ⇌ H(+) + ditrans,octacis-undecaprenyl phosphate + phosphate  (intracellular)
   Genes: Apre_0234 or MetaCyc_GI6D_261_MONOMER

11. UDPMurAc(oyl-L-Ala-D-gamma-Glu-L-Lys-D-Ala-D-Ala):undecaprenyl-phosphate phospho-N-acetylmuramoyl-pentapeptide-transferase, EC 2.7.8.13
   undecaprenyldiphosphonato-N-acetylmuramoyl-L-alanyl-D-gamma-glutamyl-L-lysyl-D-alanyl-D-alanine + UMP(2-) ⇌ UDP-N-acetyl-alpha-D-muramoyl-L-alanyl-gamma-D-glutamyl-L-lysyl-D-alanyl-D-alanine + ditrans,octacis-undecaprenyl phosphate  (intracellular)
   Genes: Apre_1205

12. UDP-N-acetylmuramoyl-L-alanyl-gamma-D-glutamyl-meso-2,6-diaminopimeloyl-D-alanyl-D-alanine:undecaprenyl-phosphate phospho-N-acetylmuramoyl-pentapeptide-transferase, EC 2.7.8.13
   UDP-N-acetylmuramoyl-L-alanyl-D-glutamyl-6-carboxy-L-lysyl-D-alanyl-D-alanine + ditrans,octacis-undecaprenyl phosphate ⇌ N-acetylmuramoyl-L-alanyl-D-glutamyl-meso-2,6-diaminopimelyl-D-alanyl-D-alanine-diphosphoundecaprenol + UMP(2-)  (intracellular)
   Genes: Apre_1205 or MetaCyc_GI6D_1247_MONOMER

13. UDP-N-acetyl-D-glucosamine:undecaprenyl-diphospho-N-acetylmuramoyl-L-alanyl-gamma-D-glutamyl-meso-2,6-diaminopimeloyl-D-alanyl-D-alanine 4-beta-N-acetylglucosaminlytransferase, EC 2.4.1.227
   H(+) + N-acetylmuramoyl-L-alanyl-D-glutamyl-meso-2,6-diaminopimelyl-D-alanyl-D-alanine-diphosphoundecaprenyl-N-acetylglucosamine + UDP ⇌ N-acetylmuramoyl-L-alanyl-D-glutamyl-meso-2,6-diaminopimelyl-D-alanyl-D-alanine-diphosphoundecaprenol + UDP-N-acetyl-alpha-D-glucosamine(2-)  (intracellular)
   Genes: Apre_1203 or MetaCyc_GI6D_1245_MONOMER

14. Phosphoenolpyruvate:UDP-N-acetyl-D-glucosamine 1-carboxyvinyl-transferase, EC 2.5.1.7
   UDP-N-acetyl-alpha-D-glucosamine(2-) + phosphoenolpyruvate ⇌ UDP-N-acetyl-3-O-(1-carboxylatovinyl)-alpha-D-glucosamine + phosphate  (intracellular)
   Genes: Apre_0757 or MetaCyc_GI6D_792_MONOMER

15. UDP-N-acetyl-D-glucosamine:N-acetyl-alpha-D-muramyl(oyl-L-Ala-gamma-D-Glu-L-Lys-D-Ala-D-Ala)-diphosphoundecaprenol 4-beta-N-acetylglucosaminlytransferase, EC 2.4.1.227
   H(+) + undecaprenyldiphosphonato-N-acetyl-(N-acetylglucosaminyl)muramoyl-L-alanyl-gamma-D-glutamyl-L-lysyl-D-alanyl-D-alanine + UDP ⇌ undecaprenyldiphosphonato-N-acetylmuramoyl-L-alanyl-D-gamma-glutamyl-L-lysyl-D-alanyl-D-alanine + UDP-N-acetyl-alpha-D-glucosamine(2-)  (intracellular)
   Genes: Apre_1203 or MetaCyc_GI6D_1245_MONOMER

16. [poly-N-acetyl-D-glucosaminyl-(1->4)-(N-acetyl-D-muramoylpentapeptide)]-diphosphoundecaprenol:[N-acetyl-D-glucosaminyl-(1->4)-N-acetyl-D-muramoylpentapeptide]-diphosphoundecaprenol polysaccharidetransferase, EC 2.4.1.129
   [GlcNAc-(1->4)-Mur2Ac(oyl-L-Ala-g-D-Glu-A2pm-D-Ala-D-Ala)]n-diphosphoundecaprenol + Undecaprenyl diphosphate ⇌ [GlcNAc-(1->4)-Mur2Ac(oyl-L-Ala-g-D-Glu-A2pm-D-Ala-D-Ala)]n-diphosphoundecaprenol + N-acetylmuramoyl-L-alanyl-D-glutamyl-meso-2,6-diaminopimelyl-D-alanyl-D-alanine-diphosphoundecaprenyl-N-acetylglucosamine  (intracellular)
   Genes: Apre_0876

Genes: Apre_0436, MetaCyc_GI6D_464_MONOMER, Apre_0985, Apre_1506, MetaCyc_GI6D_1571_MONOMER, Apre_0973, MetaCyc_GI6D_1012_MONOMER, Apre_1204, MetaCyc_GI6D_1246_MONOMER, Apre_0437, MetaCyc_GI6D_465_MONOMER, Apre_0757, MetaCyc_GI6D_792_MONOMER, Apre_0671, MetaCyc_GI6D_705_MONOMER, Apre_0234, MetaCyc_GI6D_261_MONOMER, Apre_1203, MetaCyc_GI6D_1245_MONOMER, Apre_1205, MetaCyc_GI6D_1247_MONOMER, Apre_0876

Subsystem: Peptidoglycan biosynthesis